Exopolysaccharide biosynthesis - Hyphomicrobium denitrificans 1NES1
KEGG pathway hdt00543
Organism: Hyphomicrobium denitrificans 1NES1 (Prokaryotes > Bacteria > Alphaproteobacteria > Hyphomicrobium)
Projected from a reference pathway through KEGG orthologs, so not all of it need apply to this organism.
Only part of this genome's gene assignments is listed here.
Class: Metabolism > Glycan biosynthesis and metabolism

Extracellular polysaccharides or exopolysaccharides (EPS) are diverse macromolecules synthesized by microorganisms and secreted into the surrounding environment. Major parts of biofilms for bacterial communities are formed by exopolysaccharides, such as colonic acid, alginate, Psl polysaccharide, poly-N-acetyl-glucosamine and vibrio polysaccharide. Other examples of EPSs include amylovoran and stewartan in plant-pathogenic bacteria, as well as industrially used xanthan.

Genes
HYPDE_30803: serine O-acetyltransferase [K00640; EC 2.3.1.30]
HYPDE_29638: WecB/TagA/CpsF family glycosyl transferase [K02852; EC 2.4.1.180]
